MetaCyc:sucrose biosynthesis II in Arabidopsis thaliana
Subsystem of Model Exported from COBRA Toolbox (emilpaulitz/PCM), a genome-scale metabolic model of Arabidopsis thaliana. It holds 5 reactions and 21 genes.

1. alpha-D-Glucose 6-phosphate ketol-isomerase, EC 5.3.1.9
   alpha-D-Glucose 6-phosphate ⇌ D-Fructose 6-phosphate  (chloroplast)
   Genes: CFC21_017968 or CFC21_072000 or CFC21_077992 or CFC21_077995 or lcl_CM022214.1_prot_KAF7002480.1_4474 or lcl_CM022223.1_prot_KAF7059277.1_3024 or lcl_CM022224.1_prot_KAF7065934.1_3154 or lcl_CM022225.1_prot_KAF7072921.1_3292 or lcl_CM022225.1_prot_KAF7072926.1_3297

2. UDP-glucose:D-fructose-6-phosphate 2-alpha-D-glucosyltransferase, EC 2.4.1.14
   UDP-Glucose + D-Fructose 6-phosphate → Uridine diphosphate + H+, proton + Sucrose 6'-phosphate  (chloroplast)
   Genes: Potri.018G124700 or Potri.018G025100 or Potri.006G064300 or Potri.017G057800 or Potri.013G095500 or Potri.001G317600
   Note: Evidence and GPR from Uniprot or BRENDA

3. alpha-D-glucose 1,6-phosphomutase, EC 5.4.2.2
   2 H+, proton + Glucose 1-phosphate ⇌ D-Glucose 6-phosphate  (chloroplast)
   Genes: CFC21_056434

4. sucrose-6F-phosphate phosphohydrolase, EC 3.1.3.24
   H2O, water + Sucrose 6'-phosphate → Orthophosphate + 2 H+, proton + Sucrose  (chloroplast)
   Genes: Potri.006G199800 or Potri.008G013300 or Potri.016G066100
   Note: Evidence and GPR from Uniprot or BRENDA

5. Phosphoglucomutase, EC 5.4.2.2
   beta-D-glucose 6-phosphate ⇌ Glucose 1-phosphate  (chloroplast)
   Genes: CFC21_056434 or lcl_CM022221.1_prot_KAF7047511.1_617 or lcl_CM022222.1_prot_KAF7052336.1_577

Genes: CFC21_017968, CFC21_072000, CFC21_077992, CFC21_077995, lcl_CM022214.1_prot_KAF7002480.1_4474, lcl_CM022223.1_prot_KAF7059277.1_3024, lcl_CM022224.1_prot_KAF7065934.1_3154, lcl_CM022225.1_prot_KAF7072921.1_3292, lcl_CM022225.1_prot_KAF7072926.1_3297, CFC21_056434, lcl_CM022221.1_prot_KAF7047511.1_617, lcl_CM022222.1_prot_KAF7052336.1_577, Potri.006G199800, Potri.008G013300, Potri.016G066100, Potri.018G124700, Potri.018G025100, Potri.006G064300, Potri.017G057800, Potri.013G095500, Potri.001G317600